One subsystem of AP022324 (sDiegoMart/coralme), a genome-scale metabolic model of an organism or community that the file does not name: 10 reactions and 14 genes.
The model file names no subsystems; reactions are grouped by the subsystem or pathway that their identifiers have in BiGG, VMH, KEGG or MetaCyc, so a group may be only a fragment of its pathway.

1. Adenylyl-sulfate kinase, EC 2.7.1.25, 2.7.7.4
   ATP + Adenosine 5'-phosphosulfate => ADP + H+ + 3'-Phosphoadenylyl sulfate  (cytosol)
   Genes: G_PA14_57720 [PPTS312_46470] and G_PA14_57710 [PPTS312_46460]

2. Phosphoadenylyl-sulfate reductase (thioredoxin), EC 1.8.4.8
   3'-Phosphoadenylyl sulfate + Reduced thioredoxin => 2 H+ + Adenosine 3',5'-bisphosphate + Sulfite + Oxidized thioredoxin  (cytosol)
   Genes: (G_PA14_41840 [PPTS312_22610] and G_PA14_11340 [PPTS312_10000]) or (G_PA14_41840 [PPTS312_22610] and G_PA14_69200 [PPTS312_03220])

3. 3',5'-bisphosphate nucleotidase, EC 3.1.3.7, 3.1.3.97
   H2O + Adenosine 3',5'-bisphosphate => Phosphate + AMP  (cytosol)
   Genes: G_PA14_68370 [PPTS312_07400]

4. Sulfite reductase (NADPH2), EC 1.8.1.2
   5 H+ + 3 NADPH + Sulfite => 3 H2O + 3 NADP+ + Hydrogen sulfide  (cytosol)
   Genes: G_PA14_40770 [PPTS312_23040] or G_PA14_40770 [PPTS312_23040] or G_PA14_58560 [PPTS312_13780]

5. Cysteine synthase, EC 2.5.1.47, 2.5.1.65
   O-Acetyl-L-serine + Hydrogen sulfide => H+ + L-Cysteine + Acetate  (cytosol)
   Genes: G_PA14_29110 [PPTS312_41870] or G_PA14_52210 [PPTS312_16870]

6. Phosphoadenylyl-sulfate reductase (glutaredoxin), EC 1.8.4.8
   3'-Phosphoadenylyl sulfate + Glutaredoxin (reduced) => 2 H+ + Adenosine 3',5'-bisphosphate + Sulfite + Glutaredoxin (oxidized)  (cytosol)
   Genes: G_PA14_41840 [PPTS312_22610] and G_PA14_67740 [PPTS312_01530]

7. Alanyl aminopeptidase (cys-gly), EC 3.4.11.1, 3.4.11.2, 3.4.11.23, 3.4.13.-, 3.4.13.18
   H2O + Cys-Gly => L-Cysteine + Glycine  (cytosol)
   Genes: G_PA14_24270 [PPTS312_19930] or G_PA14_14470 [PPTS312_14630]

8. Serine O-acetyltransferase, EC 2.3.1.30
   Acetyl-CoA + L-Serine <=> CoA + O-Acetyl-L-serine  (cytosol)
   Genes: G_PA14_14700 [PPTS312_13580]

9. O-acetyl-L-serine sulfhydrylase, EC 2.5.1.47
   O-Acetyl-L-serine + Thiosulfate => Acetate + S-Sulfo-L-cysteine  (cytosol)
   Genes: G_PA14_52210 [PPTS312_16870]

10. S-sulfo-L-cysteine sulfite lyase
   S-Sulfo-L-cysteine + 2 Reduced glutathione => H+ + Sulfite + L-Cysteine + Oxidized glutathione  (cytosol)

Subsystem: Cysteine Metabolism